One subsystem of bin40.mdl (vicru93/Community-scale-metabolic-modelling-in-AD), a genome-scale metabolic model of an organism or community that the file does not name: 3 reactions.
The model file names no subsystems; reactions are grouped by the subsystem or pathway that their identifiers have in BiGG, VMH, KEGG or MetaCyc, so a group may be only a fragment of its pathway.

1. fatty acyl-CoA synthase (n-C8:0CoA), lumped reaction
   6 NADPH + Acetyl-CoA + 9 H+ + 3 Malonyl-CoA => Octanoyl-CoA + 3 H2O + 6 NADP + 3 CoA + 3 CO2  (cytosol)

2. fatty acyl-CoA synthase (n-C10:0CoA)
   2 NADPH + 3 H+ + Malonyl-CoA + Octanoyl-CoA => H2O + 2 NADP + CoA + CO2 + Decanoyl-CoA  (cytosol)

3. fatty-acyl-CoA synthase (n-C12:0CoA)
   Decanoyl-CoA + 2 NADPH + 3 H+ + Malonyl-CoA => H2O + 2 NADP + CoA + CO2 + Lauroyl-CoA  (cytosol)

Subsystem: Fatty acid elongation